Pantothenate and CoA biosynthesis in Microcystis aeruginosa PCC 9808
Subsystem of Microcystis_aeruginosa_PCC_9808_net_KBase_model (jackmeersman/ComputationalBiologyResearch), a genome-scale metabolic model of Microcystis aeruginosa PCC 9808. It holds 11 reactions and 8 genes.
The model file names no subsystems; reactions are grouped by the subsystem or pathway that their identifiers have in BiGG, VMH, KEGG or MetaCyc, so a group may be only a fragment of its pathway.

- ATP + PAN ⇌ ADP + H+ + 4-phosphopantothenate in the cytosol_0. ATP:pantothenate 4'-phosphotransferase (EC 2.7.1.33), encoded by kb|g.24955.CDS.4131.
- CTP + L-Cysteine + 4-phosphopantothenate → PPi + CMP + 2 H+ + (R)-4'-Phosphopantothenoyl-L-cysteine in the cytosol_0. 4 Phosphopantothenate L cysteine ligase (EC 6.3.2.5), encoded by kb|g.24955.CDS.4378.
- H+ + (R)-4'-Phosphopantothenoyl-L-cysteine → CO2 + Phosphopantetheine in the cytosol_0. N-[(R)-4'-Phosphopantothenoyl]-L-cysteine carboxy-lyase (EC 4.1.1.36), encoded by (kb|g.24955.CDS.4378) and (kb|g.24955.CDS.4378).
- ATP + Phosphopantetheine ⇌ PPi + Dephospho-CoA in the cytosol_0. ATP:pantetheine-4'-phosphate adenylyltransferase (EC 2.7.7.3), encoded by kb|g.24955.CDS.1925.
- ATP + Dephospho-CoA → ADP + CoA + H+ in the cytosol_0. ATP:dephospho-CoA 3'-phosphotransferase (EC 2.7.1.24), encoded by kb|g.24955.CDS.1248.
- ATP + L-Cysteine + 4-phosphopantothenate → PPi + AMP + 2 H+ + (R)-4'-Phosphopantothenoyl-L-cysteine in the cytosol_0. 4 Phosphopantothenate L cysteine ligase (EC 6.3.2.5, 6.3.2.51), encoded by kb|g.24955.CDS.4378.
- NADP + Pantoate ⇌ NADPH + H+ + 2-Dehydropantoate in the cytosol_0. Pantoate NADP 2 oxidoreductase (EC 1.1.1.169), encoded by kb|g.24955.CDS.154.
- H2O + 3-Methyl-2-oxobutanoate + 5-10-Methylenetetrahydrofolate ⇌ Tetrahydrofolate + 2-Dehydropantoate in the cytosol_0. 5 10 Methylenetetrahydrofolate 3 methyl 2 oxobutanoate hydroxymethyltransferase (EC 2.1.2.11), encoded by ((kb|g.24955.CDS.435)) or ((kb|g.24955.CDS.2318)).
- NADPH + H+ + ALCTT ⇌ NADP + 2,3-Dihydroxy-isovalerate in the cytosol_0. 2,3-Dihydroxy-3-methylbutanoate:NADP+ oxidoreductase (isomerizing) (EC 1.1.1.86), encoded by ((kb|g.24955.CDS.154)) or ((kb|g.24955.CDS.154)).
- 2,3-Dihydroxy-isovalerate → H2O + 3-Methyl-2-oxobutanoate in the cytosol_0. 2,3-Dihydroxy-3-methylbutanoate hydro-lyase (EC 4.2.1.9), encoded by kb|g.24955.CDS.2254.
- CoA + apo-ACP → Adenosine 3-5-bisphosphate + ACP in the cytosol_0. CoA:apo-[acyl-carrier-protein] pantetheinephosphotransferase (EC 2.7.8.-, 2.7.8.7), encoded by unknown gene.

Genes: kb|g.24955.CDS.4378, kb|g.24955.CDS.2254, kb|g.24955.CDS.1248, kb|g.24955.CDS.1925, kb|g.24955.CDS.4131, kb|g.24955.CDS.154, kb|g.24955.CDS.435, kb|g.24955.CDS.2318